AGORA2 Streptococcus mutans 4SM1: Propanoate metabolism
Organism: Streptococcus mutans 4SM1
8 reactions and 14 genes.

1. 2-Hydroxybutyrate:NAD+ Oxidoreductase, EC 1.1.1.27
   2-Hydroxybutyrate + Nicotinamide adenine dinucleotide ⇌ 2-Oxobutanoate + proton + Nicotinamide adenine dinucleotide - reduced  (cytosol)
   Genes: I6L88_RS03870 or SMU22_RS07060
   Rhea 36374; KEGG R01000; MetaNetX MNXR94796

2. 2-Oxobutanoate formate lyase, EC 2.3.1.54
   2-Oxobutanoate + Coenzyme A → Formate + Propanoyl-CoA  (cytosol)
   Genes: SMU22_RS04315 or SMU22_RS02505
   MetaNetX MNXR3938

3. Phosphate acetyltransferase, EC 2.3.1.8
   hydrogenphosphate + Propanoyl-CoA → Coenzyme A + Propanoyl phosphate  (cytosol)
   Genes: SMU22_RS07825 or WP_002265025.1
   MetaNetX MNXR4501

4. Propionate kinase, EC 2.7.2.1
   ADP + Propanoyl phosphate ⇌ ATP + Propionate  (cytosol)
   Genes: SMU22_RS02850 or SMU22_RS08445 or WP_002265895.1
   MetaNetX MNXR4375

5. S 2 Methyl 3 oxopropanoyl CoA pyruvate carboxyltransferase
   (S)-methylmalonyl-CoA(5-) + Pyruvate ⇌ Oxaloacetate + Propanoyl-CoA  (cytosol)
   Genes: SMU22_RS03820 or WP_002266246.1
   MetaNetX MNXR84576

6. Malonyl CoA pyruvate carboxytransferase
   Malonyl-CoA + Pyruvate ⇌ Acetyl-CoA + Oxaloacetate  (cytosol)
   Genes: WP_002266246.1 or SMU22_RS03820
   MetaNetX MNXR14578

7. ATP:branched-chain-fatty-acid 1-phosphotransferase
   ATP + proton + Isobutyrate, 2-Methylpropanoate ⇌ 2-Methylpropanoyl phosphate + ADP  (cytosol)
   Genes: WP_002262528.1

8. 3-Oxopropanoate:NADP+ oxidoreductase (decarboxylating, CoA-acetylating)
   Coenzyme A + 3-oxopropanoate + Nicotinamide adenine dinucleotide phosphate ⇌ proton + Malonyl-CoA + Nicotinamide adenine dinucleotide phosphate - reduced  (cytosol)
   Genes: SMU22_RS06245 or WP_002265864.1
   MetaNetX MNXR8994

Genes: I6L88_RS03870, SMU22_RS07060, WP_002262528.1, WP_002266246.1, SMU22_RS03820, SMU22_RS06245, WP_002265864.1, SMU22_RS04315, SMU22_RS02505, SMU22_RS02850, SMU22_RS08445, WP_002265895.1, SMU22_RS07825, WP_002265025.1